Path2Models BMID000000141355: Atrazine degradation
Organism: Helicobacter mustelae (strain ATCC 43772 / LMG 18044 / NCTC 12198 / 12198)
1 reaction and 6 genes.
The model assigns no subsystems; reactions are grouped by the KEGG pathway of their KEGG reaction, so a group may be only a fragment of its pathway. Arrows are two-way because the pipeline did not curate directions.

1. Urea amidohydrolase, EC 3.5.1.5
   2 H(+) + urea + H2O <-> CO(2) + 2 NH4(+)  (intracellular)
   Genes: HMU03050 or HMU03060 or HMU13010 or HMU13020 or MetaCyc_GJBK_320_MONOMER or MetaCyc_GJBK_1334_MONOMER